Glycolysis/gluconeogenesis in Shigella flexneri 2850 71
Subsystem of AGORA2 Shigella flexneri 2850 71, a genome-scale metabolic model of Shigella flexneri 2850 71, version 2.01. It holds 33 reactions and 38 genes.

reaction | equation | compartment | EC | gene rule | PMID
6-phospho-beta-glucosidase | Water + Salicin 6-phosphate -> 2-(Hydroxymethyl)phenol + D-Glucose 6-phosphate | cytosol | 3.2.1.86 | BE84_RS21885 or BE84_RS17100 | -
alpha-D-Glucose 6-phosphate ketol-isomerase | D-Glucose 6-phosphate <-> beta-D-glucose 6-phosphate | cytosol | 5.3.1.9 | BE84_RS19395 | -
beta-D-Glucose 6-phosphate ketol-isomerase | beta-D-glucose 6-phosphate <-> D-Fructose 6-phosphate | cytosol | 5.3.1.9 | BE84_RS19395 | -
Phosphofructokinase | ATP + D-Fructose 6-phosphate -> ADP + D-Fructose 1,6-bisphosphate + proton | cytosol | 2.7.1.11 | 766158.3.1766_23.peg or 766158.3.4087_22.peg | -
Fructose-Bisphosphate Aldolase | D-Fructose 1,6-bisphosphate <-> Dihydroxyacetone phosphate + Glyceraldehyde 3-phosphate | cytosol | 4.1.2.13 | 766158.3.2484_4.peg or 766158.3.3410_5.peg | -
Triose-Phosphate Isomerase | Dihydroxyacetone phosphate <-> Glyceraldehyde 3-phosphate | cytosol | 5.3.1.1 | 766158.3.4084_45.peg | -
Glyceraldehyde-3-Phosphate Dehydrogenase | Glyceraldehyde 3-phosphate + Nicotinamide adenine dinucleotide + hydrogenphosphate <-> 3-Phospho-D-glyceroyl phosphate + proton + Nicotinamide adenine dinucleotide - reduced | cytosol | 1.2.1.12, 1.2.1.59 | 766158.3.1953_11.peg | -
Acylphosphatase | 3-Phospho-D-glyceroyl phosphate + Water -> 3-Phospho-D-glycerate + proton + hydrogenphosphate | cytosol | 3.6.1.7 | BE84_RS05615 | -
Phosphoglycerate Kinase | 3-Phospho-D-glycerate + ATP <-> 3-Phospho-D-glyceroyl phosphate + ADP | cytosol | 2.7.2.3 | 766158.3.3411_30.peg | -
Phosphoglycerate Mutase | D-Glycerate 2-phosphate <-> 3-Phospho-D-glycerate | cytosol | 5.4.2.1, 5.4.2.11, 5.4.2.12 | 766158.3.519_33.peg or 766158.3.65_33.peg | -
Fructose-Bisphosphatase | D-Fructose 1,6-bisphosphate + Water -> D-Fructose 6-phosphate + hydrogenphosphate | cytosol | 3.1.3.11 | 766158.3.3421_10.peg or 766158.3.4078_10.peg or 766158.3.4860_8.peg | -
Glucose-6-Phosphate Isomerase | D-Glucose 6-phosphate <-> D-Fructose 6-phosphate | cytosol | 5.3.1.9 | 766158.3.3825_27.peg | -
phosphoglucomutase | beta D-Glucose 1-phosphate <-> beta-D-glucose 6-phosphate | cytosol | 5.4.2.2 | BE84_RS07750 | -
Phosphoglucomutase | D-Glucose 1-phosphate <-> D-Glucose 6-phosphate | cytosol | 5.4.2.2, 5.4.2.5, 5.4.2.8 | BE84_RS03025 | -
Salicin 6 phosphate glucohydrolase | Water + Salicin 6-phosphate -> 2-(Hydroxymethyl)phenol + beta-D-glucose 6-phosphate | cytosol | 3.2.1.86 | BE84_RS16180 or (BE84_RS17100 or BE84_RS21885) | -
Arbutin 6-phosphate glucohydrolase | Arbutin 6-phosphate + Water -> D-Glucose 6-phosphate + Hydroquinone | cytosol | 3.2.1.86 | BE84_RS21885 or BE84_RS17100 | -
Arbutin 6-phosphate glucohydrolase | Arbutin 6-phosphate + Water -> beta-D-glucose 6-phosphate + Hydroquinone | cytosol | 3.2.1.86 | BE84_RS16180 or (BE84_RS17100 or BE84_RS21885) | -
Acetyl Coenzyme A Synthetase | Acetate + ATP + Coenzyme A -> Acetyl-CoA + AMP + Diphosphate | cytosol | 6.2.1.1 | BE84_RS19670 | -
pyruvate dehydrogenase (dihydrolipoamide) reversible | S-Acetyldihydrolipoamide + Coenzyme A <-> Acetyl-CoA + dihydrolipoamide | cytosol | 2.3.1.12 | BE84_RS00980 | -
pyruvate dehydrogenase (dihydrolipoamide dehydrogenase) | dihydrolipoamide + Nicotinamide adenine dinucleotide -> proton + lipoamide + Nicotinamide adenine dinucleotide - reduced | cytosol | 1.8.1.4 | BE84_RS00985 or BE84_RS00985 | -
alcohol dehydrogenase (ethanol) | Ethanol + Nicotinamide adenine dinucleotide <-> Acetaldehyde + proton + Nicotinamide adenine dinucleotide - reduced | cytosol | 1.1.1.1, 1.1.1.71 | BE84_RS10100 or BE84_RS07295 or BE84_RS22825 or BE84_RS24500 | -
6-phospho-beta-glucosidase | 6-Phospho-beta-D-glucosyl-(1,4)-D-glucose + Water -> D-Glucose 6-phosphate + D-glucose | cytosol | 3.2.1.86 | BE84_RS17100 or BE84_RS21885 | -
aldose 1-epimerase (glucose), reversible | beta D-glucose <-> D-glucose | cytosol | 5.1.3.3 | BE84_RS02665 | -
Hexokinase (D-Glucose:ATP) | ATP + D-glucose -> ADP + D-Glucose 6-phosphate + proton | cytosol | 2.7.1.1, 2.7.1.2 | BE84_RS14315 | -
Enolase | D-Glycerate 2-phosphate <-> Water + Phosphoenolpyruvate | cytosol | 4.2.1.11 | 766158.3.3316_3.peg | -
Pyruvate Kinase | ADP + proton + Phosphoenolpyruvate -> ATP + Pyruvate | cytosol | 2.7.1.40 | 766158.3.1814_36.peg or 766158.3.2130_36.peg | -
L-Lactate Dehydrogenase | L-lactate + Nicotinamide adenine dinucleotide <-> proton + Nicotinamide adenine dinucleotide - reduced + Pyruvate | cytosol | 1.1.1.27 | BE84_RS22750 | -
phosphoenolpyruvate synthase | ATP + Water + Pyruvate -> AMP + 2 proton + Phosphoenolpyruvate + hydrogenphosphate | cytosol | 2.7.9.2 | BE84_RS09055 | -
fructose-1-phosphate kinase | ATP + D-Fructose 1-phosphate -> ADP + D-Fructose 1,6-bisphosphate + proton | cytosol | 2.7.1.56 | unknown gene and BE84_RS13150 | -
Glucose-1-phosphatase, irreversible | D-Glucose 1-phosphate + Water -> D-glucose + hydrogenphosphate | cytosol | - | BE84_RS05820 | -
glucose-1-phosphate adenylyltransferase | ATP + D-Glucose 1-phosphate + proton -> ADP alpha-D-glucoside(2-) + Diphosphate | cytosol | 2.7.7.27 | BE84_RS23770 and unknown gene | -
ATPD-glucose 6-phosphotransferase | ATP + beta D-glucose -> ADP + beta-D-glucose 6-phosphate + proton | cytosol | 2.7.1.1 | BE84_RS14315 | -
Phosphofructokinase | ATP + D-Tagatose 6-phosphate -> ADP + proton + D-Tagatose 1,6-biphosphate | cytosol | 2.7.1.11 | (unknown gene and BE84_RS13150) or BE84_RS20760 | -